Cardiolipin Biosynthesis CL(22:6(4Z,7Z,10Z,13Z,16Z,19Z)/16:1(9Z)/20:3(11Z,14Z,17Z)/16:1(9Z)) (SMP0237221)

Organism: Homo sapiens
Category: Metabolite Pathway / Metabolic

Description
Cardiolipin (CL) is an important component of the inner mitochondrial membrane where it constitutes about 20% of the total lipid composition. It is essential for the optimal function of numerous enzymes that are involved in mitochondrial energy metabolism (Wikipedia). Cardiolipin biosynthesis occurs mainly in the mitochondria, but there also exists an alternative synthesis route for CDP-diacylglycerol that takes place in the endoplasmic reticulum. This second route may supplement this pathway. All membrane-localized enzymes are coloured dark green in the image. First, dihydroxyacetone phosphate (or glycerone phosphate) from glycolysis is used by the cytosolic enzyme glycerol-3-phosphate dehydrogenase [NAD(+)] to synthesize sn-glycerol 3-phosphate. Second, the mitochondrial outer membrane enzyme glycerol-3-phosphate acyltransferase esterifies an acyl-group to the sn-1 position of sn-glycerol 3-phosphate to form 1-acyl-sn-glycerol 3-phosphate (lysophosphatidic acid or LPA). Third, the enzyme 1-acyl-sn-glycerol-3-phosphate acyltransferase converts LPA into phosphatidic acid (PA or 1,2-diacyl-sn-glycerol 3-phosphate) by esterifying an acyl-group to the sn-2 position of the glycerol backbone. PA is then transferred to the inner mitochondrial membrane to continue cardiolipin synthesis. Fourth, magnesium-dependent phosphatidate cytidylyltransferase catalyzes the conversion of PA into CDP-diacylglycerol. Fifth, CDP-diacylglycerol--glycerol-3-phosphate 3-phosphatidyltransferase synthesizes phosphatidylglycerophosphate (PGP). Sixth, phosphatidylglycerophosphatase and protein-tyrosine phosphatase dephosphorylates PGP to form phosphatidylglycerol (PG). Last, cardiolipin synthase catalyzes the synthesis of cardiolipin by transferring a phosphatidyl group from a second CDP-diacylglycerol to PG. It requires a divalent metal cation cofactor.

Proteins
Glycerol-3-phosphate dehydrogenase [NAD(+)], cytoplasmic (GPD1, P21695); 1-Acyl-sn-glycerol-3-phosphate acyltransferase epsilon (AGPAT5, Q9NUQ2); Phosphatidate cytidylyltransferase 2 (CDS2, O95674); CDP-diacylglycerol--glycerol-3-phosphate 3-phosphatidyltransferase, mitochondrial (PGS1, Q32NB8); Phosphatidylglycerophosphatase and protein-tyrosine phosphatase 1 (PTPMT1, Q8WUK0); Cardiolipin synthase (CRLS1, Q9UJA2); Glycerol-3-phosphate acyltransferase

Genes in the diagram
GPAM

Metabolites
CDP-DG(22:6(4Z,7Z,10Z,13Z,16Z,19Z)/16:1(9Z)); Coenzyme A; Cytidine monophosphate; Cytidine triphosphate; Dihydroxyacetone phosphate; Docosahexaenoyl-CoA; Glycerol 3-phosphate; Hydrogen Ion; LysoPA(22:6(4Z,7Z,10Z,13Z,16Z,19Z)/0:0); NAD; NADH; PA(22:6(4Z,7Z,10Z,13Z,16Z,19Z)/16:1(9Z)); Palmitoleyl-CoA; PG(16:0/16:0); PGP(22:6(4Z,7Z,10Z,13Z,16Z,19Z)/16:1(9Z)); Phosphate; Pyrophosphate; Water

Reactions among these elements
1. Dihydroxyacetone phosphate + NADH => Glycerol 3-phosphate + NAD; catalysed by Glycerol-3-phosphate dehydrogenase [NAD(+)], cytoplasmic (GPD1)
2. Docosahexaenoyl-CoA + Glycerol 3-phosphate => Coenzyme A + LysoPA(22:6(4Z,7Z,10Z,13Z,16Z,19Z)/0:0); catalysed by Glycerol-3-phosphate acyltransferase (GPAM)
3. LysoPA(22:6(4Z,7Z,10Z,13Z,16Z,19Z)/0:0) + Palmitoleyl-CoA => PA(22:6(4Z,7Z,10Z,13Z,16Z,19Z)/16:1(9Z)) + Coenzyme A; catalysed by 1-Acyl-sn-glycerol-3-phosphate acyltransferase epsilon (AGPAT5)
4. Cytidine triphosphate + PA(22:6(4Z,7Z,10Z,13Z,16Z,19Z)/16:1(9Z)) => Pyrophosphate + CDP-DG(22:6(4Z,7Z,10Z,13Z,16Z,19Z)/16:1(9Z)); catalysed by Phosphatidate cytidylyltransferase 2 (CDS2)
5. CDP-DG(22:6(4Z,7Z,10Z,13Z,16Z,19Z)/16:1(9Z)) + Glycerol 3-phosphate => PGP(22:6(4Z,7Z,10Z,13Z,16Z,19Z)/16:1(9Z)) + Cytidine monophosphate; catalysed by CDP-diacylglycerol--glycerol-3-phosphate 3-phosphatidyltransferase, mitochondrial (PGS1)

References
PMID 16678169, PMID 21173190, PMID 22409430, PMID 16460752, PMID 24549054, PMID 7772607, PMID 14702039, PMID 17974005